Lysine biosynthesis in an organism or community that the file does not name
Subsystem of bin_7_acI-B2_SEED_model (celawson87/reverseEcology), a genome-scale metabolic model of an organism or community that the file does not name. It holds 6 reactions and 6 genes.
The model file names no subsystems; reactions are grouped by the subsystem or pathway that their identifiers have in BiGG, VMH, KEGG or MetaCyc, so a group may be only a fragment of its pathway.

- ATP + UDP-N-acetylmuramoyl-L-alanyl-D-glutamate + meso-2,6-Diaminopimelate => H+ + Phosphate + UDP-N-acetylmuramoyl-L-alanyl-D-gamma-glutamyl-meso-2-6-diaminopimelate + ADP in the cytosol_0. UDP-N-acetylmuramoyl-L-alanyl-D-glutamate:meso-2,6- (EC 6.3.2.13), encoded by kb|g.261695.CDS.1316.
- ATP + UDP-N-acetylmuramoyl-L-alanyl-D-gamma-glutamyl-meso-2-6-diaminopimelate + Ala-Ala => H+ + Phosphate + ADP + UDP-N-acetylmuramoyl-L-alanyl-D-glutamyl-6-carboxy-L-lysyl-D-alanyl- D-alanine in the cytosol_0. UDP-N-acetylmuramoyl-L-alanyl-D-glutamyl-meso-2,6- (EC 6.3.2.10), encoded by kb|g.261695.CDS.1315.
- H+ + meso-2,6-Diaminopimelate => CO2 + L-Lysine in the cytosol_0. meso-2,6-Diaminoheptanedioate carboxy-lyase (EC 4.1.1.20), encoded by kb|g.261695.CDS.1200 or kb|g.261695.CDS.1201.
- N-Succinyl-L-2,6-diaminopimelate + 2-Oxoglutarate <=> L-Glutamate + N-Succinyl-L-2-amino-6-oxopimelate in the cytosol_0. N-Succinyl-L-2,6-diaminoheptanedioate:2-ocoglytarate (EC 2.6.1.17), encoded by kb|g.261695.CDS.660.
- CoA + N-Succinyl-L-2-amino-6-oxopimelate => Succinyl-CoA + H2O + tetrahydrodipicolinate in the cytosol_0. Succinyl-CoA:2,3,4,5-tetrahydropyridine-2,6-dicarboxylate (EC 2.3.1.117), encoded by kb|g.261695.CDS.752.
- L-2-Amino-6-oxopimelate => H+ + H2O + tetrahydrodipicolinate in the cytosol_0. rxn03012 (EC 3.5.99.-), encoded by unknown gene.